# Cardiolipin Biosynthesis CL(i-15:0/16:0/i-17:0/21:0) (PW237817)

Organism: Homo sapiens
Category: Metabolic

## Summary
Cardiolipin (CL) is an important component of the inner mitochondrial membrane where it constitutes about 20% of the total lipid composition. It is essential for the optimal function of numerous enzymes that are involved in mitochondrial energy metabolism (Wikipedia). Cardiolipin biosynthesis occurs mainly in the mitochondria, but there also exists an alternative synthesis route for CDP-diacylglycerol that takes place in the endoplasmic reticulum. This second route may supplement this pathway. All membrane-localized enzymes are coloured dark green in the image. First, dihydroxyacetone phosphate (or glycerone phosphate) from glycolysis is used by the cytosolic enzyme glycerol-3-phosphate dehydrogenase [NAD(+)] to synthesize sn-glycerol 3-phosphate. Second, the mitochondrial outer membrane enzyme glycerol-3-phosphate acyltransferase esterifies an acyl-group to the sn-1 position of sn-glycerol 3-phosphate to form 1-acyl-sn-glycerol 3-phosphate (lysophosphatidic acid or LPA). Third, the enzyme 1-acyl-sn-glycerol-3-phosphate acyltransferase converts LPA into phosphatidic acid (PA or 1,2-diacyl-sn-glycerol 3-phosphate) by esterifying an acyl-group to the sn-2 position of the glycerol backbone. PA is then transferred to the inner mitochondrial membrane to continue cardiolipin synthesis. Fourth, magnesium-dependent phosphatidate cytidylyltransferase catalyzes the conversion of PA into CDP-diacylglycerol. Fifth, CDP-diacylglycerol--glycerol-3-phosphate 3-phosphatidyltransferase synthesizes phosphatidylglycerophosphate (PGP). Sixth, phosphatidylglycerophosphatase and protein-tyrosine phosphatase dephosphorylates PGP to form phosphatidylglycerol (PG). Last, cardiolipin synthase catalyzes the synthesis of cardiolipin by transferring a phosphatidyl group from a second CDP-diacylglycerol to PG. It requires a divalent metal cation cofactor.

## Reactions among these elements
1. Dihydroxyacetone phosphate + NADH => Glycerol 3-phosphate + NAD; catalysed by Glycerol-3-phosphate dehydrogenase [NAD(+)], cytoplasmic (GPD1)
2. Isopentadecanoyl-CoA + Glycerol 3-phosphate => Coenzyme A + LysoPA(i-15:0/0:0); catalysed by Glycerol-3-phosphate acyltransferase

## Proteins
Glycerol-3-phosphate dehydrogenase [NAD(+)], cytoplasmic (GPD1, P21695); 1-Acyl-sn-glycerol-3-phosphate acyltransferase epsilon (AGPAT5, Q9NUQ2); Phosphatidate cytidylyltransferase 2 (CDS2, O95674); CDP-diacylglycerol--glycerol-3-phosphate 3-phosphatidyltransferase, mitochondrial (PGS1, Q32NB8); Phosphatidylglycerophosphatase and protein-tyrosine phosphatase 1 (PTPMT1, Q8WUK0); Cardiolipin synthase (CRLS1, Q9UJA2); Glycerol-3-phosphate acyltransferase

## Genes in the diagram
GPAM

## Metabolites
Coenzyme A; Cytidine monophosphate; Cytidine triphosphate; Dihydroxyacetone phosphate; Glycerol 3-phosphate; Hydrogen Ion; Isopentadecanoyl-CoA; LysoPA(i-15:0/0:0); NAD; NADH; PA(i-15:0/16:0); PG(16:0/16:0); Phosphate; Pyrophosphate; Water

## References
PMID 16678169, PMID 21173190, PMID 22409430, PMID 16460752